One subsystem of Lactobacillus nagelii DSM 13675 (Tjmoutinho/Lactobacillus), a genome-scale metabolic model of Liquorilactobacillus nagelii DSM 13675: 3 reactions and 7 genes.
The model file names no subsystems; reactions are grouped by the subsystem or pathway that their identifiers have in BiGG, VMH, KEGG or MetaCyc, so a group may be only a fragment of its pathway.

- NAD + (S)-3-Hydroxybutyryl-CoA <-> NADH + H+ + Acetoacetyl-CoA in the cytosol. (S)-3-Hydroxybutanoyl-CoA:NAD+ oxidoreductase (EC 1.1.1.211, 1.1.1.35), encoded by (1122150_._3_._peg_._591 or 1122150_._3_._peg_._592) or (1122150_._3_._peg_._591 or 1122150_._3_._peg_._592).
- 2 Acetyl-CoA <-> CoA + Acetoacetyl-CoA in the cytosol. Acetyl-CoA:acetyl-CoA C-acetyltransferase (EC 2.3.1.9), encoded by 1122150_._3_._peg_._675 or 1122150_._3_._peg_._675.
- NAD + 1-Alcohol <-> NADH + H+ + RCHO in the cytosol. primary_alcohol:NAD+ oxidoreductase (EC 1.1.1.1, 1.1.1.71), encoded by 1122150_._3_._peg_._1058 or 1122150_._3_._peg_._1799 or 1122150_._3_._peg_._663 or 1122150_._3_._peg_._710.

Genes: 1122150_._3_._peg_._591, 1122150_._3_._peg_._592, 1122150_._3_._peg_._675, 1122150_._3_._peg_._1058, 1122150_._3_._peg_._1799, 1122150_._3_._peg_._663, 1122150_._3_._peg_._710

Subsystem: Fatty Acid Degradation